One subsystem of 2020948.0 (lanl/friendlyNets), a genome-scale metabolic model of Romboutsia maritimum: 3 reactions.
The model file names no subsystems; reactions are grouped by the subsystem or pathway that their identifiers have in BiGG, VMH, KEGG or MetaCyc, so a group may be only a fragment of its pathway.

1. RXN-9277, EC 1.14.13.-
   NADPH + O2 + H+ + 3-Octaprenyl-4-hydroxybenzoate -> 3,4-dihydroxy-5-all-trans-octaprenylbenzoate + H2O + NADP  (cytosol)

2. 3-octaprenyl-4,5-dihydroxybenzoate methyltransferase, EC 2.1.1.114
   S-Adenosyl-L-methionine + 3,4-dihydroxy-5-all-trans-octaprenylbenzoate -> S-Adenosyl-homocysteine + H+ + 3-(3,7,11,15,19,23-octamethyltetracosa-2,6,10,14,18,22-hexaenyl) -4-hydroxy-5-methoxy-benzoic acid  (cytosol)

3. RXN-9283, EC 4.1.1.-
   3-(3,7,11,15,19,23-octamethyltetracosa-2,6,10,14,18,22-hexaenyl) -4-hydroxy-5-methoxy-benzoic acid + H+ -> CO2 + 2-Octaprenyl-6-methoxyphenol  (cytosol)

Subsystem: ubiquinol-8 biosynthesis (eukaryotic)